AGORA 1.03 Clostridium difficile CD196: Butanoate metabolism
Organism: Clostridium difficile CD196
16 reactions and 17 genes.

- 4-Hydroxybutanoate + NAD+ ⇌ H+ + NADH + Succinic semialdehyde in the cytosol. 4-Hydroxybutanoate:NAD+ oxidoreductase, encoded by 645462.11.peg.2317.
- H2O + NAD+ + Succinic semialdehyde ⇌ 2 H+ + NADH + Succinate in the cytosol. succinate-semialdehyde dehydrogenase (NAD), reversible, no gene assigned.
- H2O + NADP+ + Succinic semialdehyde ⇌ 2 H+ + NADPH + Succinate in the cytosol. succinate-semialdehyde dehydrogenase (NADP), reversible, no gene assigned.
- (R)-Acetoin + CoA + NAD+ ⇌ acetaldehyde + Acetyl-CoA + H+ + NADH in the cytosol. acetoin dehydrogenase complex, encoded by 645462.11.peg.41 and 645462.11.peg.40 and 645462.11.peg.39 and 645462.11.peg.38.
- 4-Hydroxybutanoate + Acetyl-CoA ⇌ 4-Hydroxybutyryl-CoA + acetate in the cytosol. acetyl-CoA: 4-hydroxybutanoate CoA transferase, encoded by 645462.11.peg.2318.
- 4-Hydroxybutyryl-CoA ⇌ 3-Butenoyl-CoA + H2O in the cytosol. 3-hydroxybutyryl-CoA dehydratase, encoded by 645462.11.peg.2320.
- 3-Butenoyl-CoA ⇌ crotonoyl-CoA(4-) in the cytosol. Vinylacetyl-CoA delta3-delta2-isomerase, encoded by 645462.11.peg.2320.
- crotonoyl-CoA(4-) + H+ + NADH → Butanoyl-CoA + NAD+ in the cytosol. acyl-CoA dehydrogenase (butanoyl-CoA), encoded by 645462.11.peg.797 or 645462.11.peg.400 or 645462.11.peg.980.
- acetoacetate + Butanoyl-CoA ⇌ Acetoacetyl-CoA + butyrate in the cytosol. butyrate---acetoacetate CoA-transferase, encoded by 645462.11.peg.2673 or 645462.11.peg.2674.
- Acetoacetyl-CoA + H+ + NADPH → (S)-3-hydroxybutanoyl-CoA(4-) + NADP+ in the cytosol. acetoacetyl-CoA reductase reversible, encoded by 645462.11.peg.984.
- (S)-3-hydroxybutanoyl-CoA(4-) ⇌ (R)-3-hydroxybutanoyl-CoA(4-) in the cytosol. (S)-3-Hydroxybutanoyl-coa[c] 3-epimerase, no gene assigned.
- ATP + butyrate ⇌ ADP + Butanoyl phosphate in the cytosol. Butyrate kinase, reversible (EC 2.7.2.7), encoded by 645462.11.peg.2417 or 645462.11.peg.128 or 645462.11.peg.2362.
- Butanoyl-CoA + phosphate ⇌ Butanoyl phosphate + CoA in the cytosol. Phosphate butyryltransferase (EC 2.3.1.19), no gene assigned.
- crotonoyl-CoA(4-) + Oxidized ferredoxin + 2 H+ + 2 NADH ⇌ Butanoyl-CoA + Reduced ferredoxin + 2 NAD+ in the cytosol. Conversion of crotonoyl-CoA to butyryl-CoA by Bcd-Etf complex, no gene assigned.
- Reduced ferredoxin [cytosol] + NAD+ [cytosol] ⇌ Oxidized ferredoxin [cytosol] + H+ [extracellular space] + NADH [cytosol]. Ferredoxin:NAD oxidoreductase, generating a proton motive force, no gene assigned.
- (R)-3-hydroxybutyrate + NAD+ ⇌ acetoacetate + H+ + NADH in the cytosol. (R)-3-Hydroxybutanoate:NAD+ oxidoreductase (EC 1.1.1.30), encoded by 645462.11.peg.2675.